Nicotinate and nicotinamide metabolism - Candidatus Nanosynbacter sp. HMT-352
KEGG pathway nanh00760
Organism: Candidatus Nanosynbacter sp. HMT-352 (Prokaryotes > Bacteria > Bacteria incertae sedis > Nanosynbacter)
Genes are placed on KEGG's reference pathway by orthology. The organism may not use every step.
Only part of this genome's gene assignments is listed here.
Class: Metabolism > Metabolism of cofactors and vitamins

Reactions:
  Nicotinate D-ribonucleotide <=> Nicotinate. Nicotinate D-ribonucleotide + Diphosphate + ADP + Orthophosphate <=> Nicotinate + 5-Phospho-alpha-D-ribose 1-diphosphate + ATP + H2O + H+ (R01724, EC 6.3.4.21). Catalysed by nicotinate phosphoribosyltransferase: pncB (LR957_02675).
